# Methane metabolism - Bartonella sp. JB15
KEGG pathway bart00680
Organism: Bartonella sp. JB15 (Prokaryotes > Bacteria > Alphaproteobacteria > Bartonella)
Derived from the reference map by orthology, which does not show that the pathway is active here.
Class: Metabolism > Energy metabolism

[Reactions]
* Glycine => L-Serine. 5,10-Methylenetetrahydrofolate + Glycine + H2O <=> Tetrahydrofolate + L-Serine (R00945, EC 2.1.2.1). Catalysed by glycine hydroxymethyltransferase: BJB15x_006810.
* 2-Phospho-D-glycerate <=> Phosphoenolpyruvate. 2-Phospho-D-glycerate <=> Phosphoenolpyruvate + H2O (R00658, EC 4.2.1.11). Catalysed by enolase 1/2/3: BJB15x_004340.
* Oxaloacetate => (S)-Malate. (S)-Malate + NAD+ <=> Oxaloacetate + NADH + H+ (R00342, EC 1.1.1.37). Catalysed by malate dehydrogenase: BJB15x_012120.
* (2R)-3-Sulfolactate => 3-Sulfopyruvate. (2R)-3-Sulfolactate + NAD+ <=> 3-Sulfopyruvate + NADH + H+ (R07136, EC 1.1.1.37). Catalysed by malate dehydrogenase: BJB15x_012120.
* Glycerone phosphate <=> D-Fructose 1,6-bisphosphate. D-Fructose 1,6-bisphosphate <=> Glycerone phosphate + D-Glyceraldehyde 3-phosphate (R01068, EC 4.1.2.13). Catalysed by fructose-bisphosphate aldolase, class I: BJB15x_010990.
* D-Fructose 1,6-bisphosphate => D-Fructose 6-phosphate. D-Fructose 1,6-bisphosphate + H2O <=> D-Fructose 6-phosphate + Orthophosphate (R00762, EC 3.1.3.11). Catalysed by fructose-1,6-bisphosphatase II / sedoheptulose-1,7-bisphosphatase: BJB15x_005090.
* L-Serine => 5,10-Methylenetetrahydromethanopterin. L-Serine + 5,6,7,8-Tetrahydromethanopterin <=> 5,10-Methylenetetrahydromethanopterin + Glycine + H2O (R09099, EC 2.1.2.1). Catalysed by glycine hydroxymethyltransferase: BJB15x_006810.
* 2-Phospho-D-glycerate <=> 3-Phospho-D-glycerate (R01518, EC 5.4.2.11). Catalysed by 2,3-bisphosphoglycerate-dependent phosphoglycerate mutase: BJB15x_001260.
